One subsystem of AGORA2 Staphylococcus aureus M0035, a genome-scale metabolic model of Staphylococcus aureus M0035, version 2.01: 71 reactions and 32 genes.

1. CDP-glycerol polyglycerophosphate glycerophosphotransferase
   N-Acetyl-beta-D-mannosaminyl-1,4-N-acetyl-D- glucosaminyldiphosphoundecaprenol + 45 CDPglycerol ⇌ 45 CMP + 45 proton + Prenol-45n teichoic acid  (cytosol)
   Genes: SWG_RS04755 and unknown gene

2. D-alanine-polyphosphoribitol ligase
   45 D-alanine + 45 ATP + Prenol-45n teichoic acid → 45 AMP + 45 Water + 45 Diphosphate + Prenol-45n teichoic acid-alanine substituted  (cytosol)
   Genes: SWG_RS06105 and SWG_RS06095 and SWG_RS06090 and SWG_RS06100

3. Teichoic acid D-alanine substituted export
   Peptidoglycan polymer (n-1 subunits) + Prenol-45n teichoic acid-alanine substituted ⇌ glycerol teichoic acid (n=45), linked, D-ala substituted + Undecaprenyl phosphate  (cytosol)
   Genes: (SWG_RS04745 or SWG_RS11160) and (SWG_RS04750 or SWG_RS11155)

4. UDP-N-acetylglucosamine:undecaprenylphosphate N-acetylglucosamine -1-phosphate transferase, EC 2.7.8.33
   UDP-N-acetyl-alpha-D-glucosamine(2-) + Undecaprenyl phosphate → UMP + Undecaprenyl diphospho N-acetyl-glucosamine  (cytosol)
   Genes: SWG_RS05290

5. Minor teichoic acid synthesis (n=30)
   Water + 30 UDP-N-acetyl-D-galactosamine(2-) + 30 UDPglucose ⇌ minor teichoic acid (acetylgalactosamine glucose phosphate, n=30) + 30 UDP + 30 UMP  (cytosol)

6. teichuronic acid n=45 unlinked GalNAc-GlcA repeated
   45 UDP-N-acetyl-D-galactosamine(2-) + 45 UDP-D-glucuronate ⇌ 45 proton + teichuronic acid (GlcA + GalNac, 45 repeating unit) + 45 UDP + 45 UMP  (cytosol)
   Genes: SWG_RS15755 and unknown genes

7. phospho-N-acetylmuramoyl-pentapeptide-transferase (gamma-glutamate), EC 2.7.8.13
   UDP-N-acetylmuramoyl-L-alanyl-gamma-D-glutamyl-L-lysyl-D-alanyl-D-alanine + Undecaprenyl phosphate → Undecaprenyl-diphospho-N-acetylmuramoyl-L-alanyl-gamma-D-glutamyl-L-lysyl-D-alanyl-D-alanine + UMP  (cytosol)
   Genes: SWG_RS07325

8. UDP-N-acetylglucosamine-N-acetylmuramyl-(pentapeptide)pyrophosphoryl-undecaprenol N-acetylglucosamine transferase, EC 2.4.1.227
   Undecaprenyl-diphospho-N-acetylmuramoyl-L-alanyl-gamma-D-glutamyl-L-lysyl-D-alanyl-D-alanine + UDP-N-acetyl-alpha-D-glucosamine(2-) → proton + Undecaprenyl-diphospho-N-acetylmuramoyl-(N-acetylglucosamine)-L-alanyl-gamma-D-glutamyl-L-lysyl-D-alanyl-D-alanine + UDP  (cytosol)
   Genes: SWG_RS08500

9. glutamine synthetase (uaaGgla), EC 6.3.1.2
   ATP + Ammonium + Undecaprenyl-diphospho-N-acetylmuramoyl-(N-acetylglucosamine)-L-alanyl-gamma-D-glutamyl-L-lysyl-D-alanyl-D-alanine → ADP + proton + hydrogenphosphate + Undecaprenyl-diphospho-N-acetylmuramoyl-(N-acetylglucosamine)-L-alanyl-D-isoglutaminyl-L-lysyl-D-alanyl-D-alanine  (cytosol)
   Genes: SWG_RS07960

10. phospho-N-acetylmuramoyl-pentapeptide-transferase (meso-2,6-diaminopimelate), EC 2.7.8.13
   Undecaprenyl phosphate + UDP-N-acetylmuramoyl-L-alanyl-D-glutamyl-meso-2,6-diaminopimeloyl-D-alanyl-D-alanine → Undecaprenyl-diphospho-N-acetylmuramoyl-L-alanyl-D-glutamyl-meso-2,6-diaminopimeloyl-D-alanyl-D-alanine + UMP  (cytosol)
   Genes: SWG_RS07325

11. UDP-N-acetylglucosamine-N-acetylmuramyl-(pentapeptide)pyrophosphoryl-undecaprenol N-acetylglucosamine transferase, EC 2.4.1.227
   UDP-N-acetyl-alpha-D-glucosamine(2-) + Undecaprenyl-diphospho-N-acetylmuramoyl-L-alanyl-D-glutamyl-meso-2,6-diaminopimeloyl-D-alanyl-D-alanine → proton + Undecaprenyl-diphospho-N-acetylmuramoyl-(N-acetylglucosamine)-L-ala-D-glu-meso-2,6-diaminopimeloyl-D-ala-D-ala + UDP  (cytosol)
   Genes: SWG_RS08500

12. glutamine synthetase (uaagmda), EC 6.3.1.2
   ATP + Ammonium + Undecaprenyl-diphospho-N-acetylmuramoyl-(N-acetylglucosamine)-L-ala-D-glu-meso-2,6-diaminopimeloyl-D-ala-D-ala → ADP + proton + hydrogenphosphate + Undecaprenyl-diphospho-N-acetylmuramoyl-(N-acetylglucosamine)-L-alanyl-D-glutaminyl-meso-2,6-diaminopimeloyl-D-alanyl-D-alanine  (cytosol)
   Genes: SWG_RS07960

13. Peptidoglycan subunit synthesis
   Peptidoglycan polymer (n-1 subunits) + proton + Undecaprenyl-diphospho-N-acetylmuramoyl-(N-acetylglucosamine)-L-ala-D-glu-meso-2,6-diaminopimeloyl-D-ala-D-ala → Peptidoglycan polymer (n subunits) + Carbon dioxide + Undecaprenyl diphosphate  (cytosol)
   Genes: SWG_RS08650 or SWG_RS10300

14. undecaprenyl-diphosphatase, EC 3.6.1.27
   Water + Undecaprenyl diphosphate → proton + hydrogenphosphate + Undecaprenyl phosphate  (cytosol)
   Genes: SWG_RS04970

15. Teichoic acid glucose substituted export
   Peptidoglycan polymer (n-1 subunits) + Prenol-45n teichoic acid-glucose substituted ⇌ glycerol teichoic acid (n=45), linked, glucose substituted + Undecaprenyl phosphate  (cytosol)
   Genes: (SWG_RS04745 or SWG_RS11160) and (SWG_RS04750 or SWG_RS11155)

16. Teichoic acid unsubstituted export
   Peptidoglycan polymer (n-1 subunits) + Prenol-45n teichoic acid ⇌ glycerol teichoic acid (n=45), linked, unsubstituted + Undecaprenyl phosphate  (cytosol)
   Genes: (SWG_RS11155 or SWG_RS04750) and (SWG_RS04745 or SWG_RS11160)

17. Polyglycerol-phosphate alpha-glucosyltransferase
   Prenol-45n teichoic acid + 45 UDPglucose ⇌ 45 proton + Prenol-45n teichoic acid-glucose substituted + 45 UDP  (cytosol)
   Genes: SWG_RS17870 or SWG_RS04390 or SWG_RS04395

18. glucosamine-1-phosphate N-acetyltransferase, EC 2.3.1.157
   Acetyl-CoA + D-Glucosamine 1-phosphate → N-Acetyl-D-glucosamine 1-phosphate + Coenzyme A + proton  (cytosol)
   Genes: 1157006.3.2672_5_4.peg

19. glutamine synthetase (uaaAgld), EC 6.3.1.2
   ATP + Ammonium + Undecaprenyl-diphospho-N-acetylmuramoyl-(N-acetylglucosamine)-L-alanyl-D-glutamyl-L-lysyl-D-alanyl-D-alanine → ADP + proton + hydrogenphosphate + Undecaprenyl-diphospho-N-acetylmuramoyl-(N-acetylglucosamine)-L-alanyl-D-glutaminyl-L-lysyl-D-alanyl-D-alanine  (cytosol)
   Genes: SWG_RS07960

20. Hexadecanoyl(palmitoyl)-glycerol-3-phosphate O-acyltransferase
   Glycerol 3-phosphate + fa6coa,Iso-C16:0 CoA Isohexadecanoyl-CoA ⇌ 1-hexadecanoyl-sn-glycerol 3-phosphate + Coenzyme A  (cytosol)
   Genes: SWG_RS08185 and SWG_RS07555

21. isoheptadecanoyl-UDP-glucosyltransferase (monoglucosyl)
   1,2-Diisoheptadecanoyl-sn-glycerol + UDPglucose ⇌ proton + Monoglucosyl-1,2 diisoheptadecanoylglycerol + UDP  (cytosol)
   Genes: SWG_RS06505

22. isoheptadecanoyl-UDP-glucosyltransferase (diglucosyl)
   Monoglucosyl-1,2 diisoheptadecanoylglycerol + UDPglucose ⇌ Diglucosyl-1,2 diisoheptadecanoylglycerol + proton + UDP  (cytosol)
   Genes: SWG_RS06505

23. isopentadecanoyl-UDP-glucosyltransferase (monoglucosyl)
   1,2-Diisopentadecanoyl-sn-glycerol + UDPglucose ⇌ proton + Monoglucosyl-1,2 diisopentadecanoylglycerol + UDP  (cytosol)
   Genes: SWG_RS06505

24. isopentadecanoyl-UDP-glucosyltransferase (diglucosyl)
   Monoglucosyl-1,2 diisopentadecanoylglycerol + UDPglucose ⇌ Diglucosyl-1,2 diisopentadecanoylglycerol + proton + UDP  (cytosol)
   Genes: SWG_RS06505

25. isotetradecanoyl-UDP-glucosyltransferase (monoglucosyl)
   1,2-Diisotetradecanoyl-sn-glycerol + UDPglucose ⇌ proton + Monoglucosyl-1,2 diisotetradecanoylglycerol + UDP  (cytosol)
   Genes: SWG_RS06505

26. isotetradecanoyl-UDP-glucosyltransferase (diglucosyl)
   Monoglucosyl-1,2 diisotetradecanoylglycerol + UDPglucose ⇌ Diglucosyl-1,2 diisotetradecanoylglycerol + proton + UDP  (cytosol)
   Genes: SWG_RS06505

27. isohexadecanoyl-UDP-glucosyltransferase (monoglucosyl)
   1,2-Diisohexadecanoyl-sn-glycerol + UDPglucose ⇌ proton + Monoglucosyl-1,2 diisohexadecanoylglycerol + UDP  (cytosol)
   Genes: SWG_RS06505

28. isohexadecanoyl-UDP-glucosyltransferase (diglucosyl)
   Monoglucosyl-1,2 diisohexadecanoylglycerol + UDPglucose ⇌ Diglucosyl-1,2 diisohexadecanoylglycerol + proton + UDP  (cytosol)
   Genes: SWG_RS06505

29. Myristoyl-UDP-glucosyltransferase monoglucosyl
   1,2-Diacyl-sn-glycerol (ditetradecanoyl, n-C14:0) + UDPglucose ⇌ proton + Monoglucosyl-1,2 dimyristoylglycerol + UDP  (cytosol)
   Genes: SWG_RS06505

30. Myristoyl-UDP-glucosyltransferase diglucosyl
   Monoglucosyl-1,2 dimyristoylglycerol + UDPglucose ⇌ Diglucosyl-1,2 dimyristoylglycerol + proton + UDP  (cytosol)
   Genes: SWG_RS06505

31. phosphoglucosamine mutase, EC 5.4.2.10
   D-Glucosamine 1-phosphate ⇌ D-Glucosamine 6-phosphate  (cytosol)
   Genes: 1157006.3.1661_3.peg or 1157006.3.1992_3.peg

32. Palmitoyl-UDP-glucosyltransferase monoglucosyl
   1,2-Diacyl-sn-glycerol (dihexadecanoyl, n-C16:0) + UDPglucose ⇌ proton + Monoglucosyl-1,2 dipalmitoylglycerol + UDP  (cytosol)
   Genes: SWG_RS06505

33. Palmitoyl-UDP-glucosyltransferase diglucosyl
   Monoglucosyl-1,2 dipalmitoylglycerol + UDPglucose ⇌ Diglucosyl-1,2 dipalmitoylglycerol + proton + UDP  (cytosol)
   Genes: SWG_RS06505

34. Stearoyl-glycerol-3-phosphate O-acyltransferase
   Glycerol 3-phosphate + Stearoyl-CoA (n-C18:0CoA) → 1-octadecanoyl-sn-glycerol 3-phosphate + Coenzyme A  (cytosol)
   Genes: SWG_RS07555 and SWG_RS08185

35. Stearoyl-UDP-glucosyltransferase monoglucosyl
   1,2-Diacyl-sn-glycerol (dioctadecanoyl, n-C18:0) + UDPglucose → proton + Monoglucosyl-1,2 distearoylglycerol + UDP  (cytosol)
   Genes: SWG_RS06505

36. Stearoyl-UDP-glucosyltransferase diglucosyl
   Monoglucosyl-1,2 distearoylglycerol + UDPglucose → Diglucosyl-1,2 distearoylglycerol + proton + UDP  (cytosol)
   Genes: SWG_RS06505

37. Tetradecanoyl-CoA(myristoyl)-glycerol-3-phosphate O-acyltransferase
   Glycerol 3-phosphate + Tetradecanoyl-CoA (n-C14:0CoA) ⇌ 1-tetradecanoyl-sn-glycerol 3-phosphate + Coenzyme A  (cytosol)
   Genes: SWG_RS07555 and SWG_RS08185

38. Myristoyl-lipoteichoic acid synthesis n=24 linked glucose substituted
   Myristoyllipoteichoic acid (n=24), linked, unsubstituted + 24 UDPglucose ⇌ 24 proton + Myristoyllipoteichoic acid (n=24), linked, glucose substituted + 24 UDP  (cytosol)
   Genes: SWG_RS04390 or SWG_RS17870 or SWG_RS04395

39. Palmitoyl-lipoteichoic acid synthesis n=24 linked glucose substituted
   Palmitoyllipoteichoic acid (n=24), linked, unsubstituted + 24 UDPglucose ⇌ 24 proton + Palmitoyllipoteichoic acid (n=24), linked, glucose substituted + 24 UDP  (cytosol)
   Genes: SWG_RS17870 or SWG_RS04390 or SWG_RS04395

40. Stearoyl-lipoteichoic acsd synthesis n=24 linked glucose substituted
   Stearoyllipoteichoic acid (n=24), linked, unsubstituted + 24 UDPglucose ⇌ 24 proton + Stearoyllipoteichoic acid (n=24), linked, glucose substituted + 24 UDP  (cytosol)
   Genes: SWG_RS04395 or SWG_RS04390 or SWG_RS17870

41. Anteisopentadecanoyl-lipoteichoic acid synthesis n=24 linked glucose substituted
   Anteisopentadecanoyllipoteichoic acid (n=24), linked, unsubstituted + 24 UDPglucose ⇌ Anteisopentadecanoyllipoteichoic acid (n=24), linked, glucose substituted + 24 proton + 24 UDP  (cytosol)
   Genes: SWG_RS04390 or SWG_RS17870 or SWG_RS04395

42. Anteisoheptadecanoyl-lipoteichoic acid synthesis n=24 linked glucose substituted
   Anteisoheptadecanoyllipoteichoic acid (n=24), linked, unsubstituted + 24 UDPglucose ⇌ Anteisoheptadecanoyllipoteichoic acid (n=24), linked, glucose substituted + 24 proton + 24 UDP  (cytosol)
   Genes: SWG_RS04395 or SWG_RS04390 or SWG_RS17870

43. Isotetradecanoyl-lipoteichoic acid synthesis n=24 linked glucose substituted
   Isotetradecanoyllipoteichoic acid (n=24), linked, unsubstituted + 24 UDPglucose ⇌ 24 proton + Isotetradecanoyllipoteichoic acid (n=24), linked, glucose substituted + 24 UDP  (cytosol)
   Genes: SWG_RS17870 or SWG_RS04390 or SWG_RS04395

44. Isopentadecanoyl-lipoteichoic acid synthesis n=24 linked glucose substituted
   Isopentadecanoyllipoteichoic acid (n=24), linked, unsubstituted + 24 UDPglucose ⇌ 24 proton + Isopentadecanoyllipoteichoic acid (n=24), linked, glucose substituted + 24 UDP  (cytosol)
   Genes: SWG_RS04395 or SWG_RS17870 or SWG_RS04390

45. Isohexadecanoyl-lipoteichoic acid synthesis n=24 linked glucose substituted
   Isohexadecanoyllipoteichoic acid (n=24), linked, unsubstituted + 24 UDPglucose ⇌ 24 proton + Isohexadecanoyllipoteichoic acid (n=24), linked, glucose substituted + 24 UDP  (cytosol)
   Genes: SWG_RS17870 or SWG_RS04390 or SWG_RS04395

46. Isoheptadecanoyl-lipoteichoic acid synthesis n=24 linked glucose substituted
   Isoheptadecanoyllipoteichoic acid (n=24), linked, unsubstituted + 24 UDPglucose ⇌ 24 proton + Isoheptadecanoyllipoteichoic acid (n=24), linked, glucose substituted + 24 UDP  (cytosol)
   Genes: SWG_RS04395 or SWG_RS04390 or SWG_RS17870

47. Myristoyl-lipoteichoic acid synthesis n=24 unlinked D-alanine substituted
   24 D-alanine + 24 ATP + Myristoyllipoteichoic acid (n=24), linked, unsubstituted → 24 AMP + 24 Water + Myristoyllipoteichoic acid (n=24), linked, D-alanine substituted + 24 Diphosphate  (cytosol)
   Genes: SWG_RS06105

48. Palmitoyl-lipoteichoic acid synthesis n=24 unlinked D-alanine substituted
   24 D-alanine + 24 ATP + Palmitoyllipoteichoic acid (n=24), linked, unsubstituted → 24 AMP + 24 Water + Palmitoyllipoteichoic acid (n=24), linked, D-alanine substituted + 24 Diphosphate  (cytosol)
   Genes: SWG_RS06105

49. Stearoyl-lipoteichoic acid synthesis n=24 unlinked D-alanine substituted
   24 D-alanine + 24 ATP + Stearoyllipoteichoic acid (n=24), linked, unsubstituted → 24 AMP + 24 Water + 24 Diphosphate + Stearoyllipoteichoic acid (n=24), linked, D-alanine substituted  (cytosol)
   Genes: SWG_RS06105

50. Anteisopentadecanoyl-lipoteichoic acid synthesis n=24 unlinked D-alanine substituted
   Anteisopentadecanoyllipoteichoic acid (n=24), linked, unsubstituted + 24 D-alanine + 24 ATP → Anteisopentadecanoyllipoteichoic acid (n=24), linked, D-alanine substituted + 24 AMP + 24 Water + 24 Diphosphate  (cytosol)
   Genes: SWG_RS06105

51. Anteisoheptadecanoyl-lipoteichoic acid synthesis n=24 unlinked D-alanine substituted
   Anteisoheptadecanoyllipoteichoic acid (n=24), linked, unsubstituted + 24 D-alanine + 24 ATP → Anteisoheptadecanoyllipoteichoic acid (n=24), linked, D-alanine substituted + 24 AMP + 24 Water + 24 Diphosphate  (cytosol)
   Genes: SWG_RS06105

52. Isotetradecanoyl-lipoteichoic acid synthesis n=24 unlinked D-alanine substituted
   24 D-alanine + 24 ATP + Isotetradecanoyllipoteichoic acid (n=24), linked, unsubstituted → 24 AMP + 24 Water + Isotetradecanoyllipoteichoic acid (n=24), linked, D-alanine substituted + 24 Diphosphate  (cytosol)
   Genes: SWG_RS06105

53. Isopentadecanoyl-lipoteichoic acid synthesis n=24 unlinked D-alanine substituted
   24 D-alanine + 24 ATP + Isopentadecanoyllipoteichoic acid (n=24), linked, unsubstituted → 24 AMP + 24 Water + Isopentadecanoyllipoteichoic acid (n=24), linked, D-alanine substituted + 24 Diphosphate  (cytosol)
   Genes: SWG_RS06105

54. Isohexadecanoyl-lipoteichoic acid synthesis n=24 unlinked D-alanine substituted
   24 D-alanine + 24 ATP + Isohexadecanoyllipoteichoic acid (n=24), linked, unsubstituted → 24 AMP + 24 Water + Isohexadecanoyllipoteichoic acid (n=24), linked, D-alanine substituted + 24 Diphosphate  (cytosol)
   Genes: SWG_RS06105

55. Isoheptadecanoyl-lipoteichoic acid synthesis n=24 unlinked D-alanine substituted
   24 D-alanine + 24 ATP + Isoheptadecanoyllipoteichoic acid (n=24), linked, unsubstituted → 24 AMP + 24 Water + Isoheptadecanoyllipoteichoic acid (n=24), linked, D-alanine substituted + 24 Diphosphate  (cytosol)
   Genes: SWG_RS06105

56. myristoyl-lipoteichoic acid synthesis (n=24), linked, N-acetylglucosamine substituted, EC 2.7.8.-
   Myristoyllipoteichoic acid (n=24), linked, unsubstituted + 24 UDP-N-acetyl-alpha-D-glucosamine(2-) ⇌ 24 proton + Myristoyllipoteichoic acid (n=24), linked, N-acetyl-D-glucosamine + 24 UDP  (cytosol)
   Genes: SWG_RS05290

57. palmitoyl-lipoteichoic acid synthesis (n=24), linked, N-acetylglucosamine substituted, EC 2.7.8.-
   Palmitoyllipoteichoic acid (n=24), linked, unsubstituted + 24 UDP-N-acetyl-alpha-D-glucosamine(2-) ⇌ 24 proton + Palmitoyllipoteichoic acid (n=24), linked, N-acetyl-D-glucosamine + 24 UDP  (cytosol)
   Genes: SWG_RS05290

58. stearoyl-lipoteichoic acid synthesis (n=24), linked, N-acetylglucosamine substituted, EC 2.7.8.-
   Stearoyllipoteichoic acid (n=24), linked, unsubstituted + 24 UDP-N-acetyl-alpha-D-glucosamine(2-) ⇌ 24 proton + Stearoyllipoteichoic acid (n=24), linked, N-acetyl-D-glucosamine + 24 UDP  (cytosol)
   Genes: SWG_RS05290

59. anteisopentadecanoyl-lipoteichoic acid synthesis (n=24), linked, N-acetylglucosamine substituted, EC 2.7.8.-
   Anteisopentadecanoyllipoteichoic acid (n=24), linked, unsubstituted + 24 UDP-N-acetyl-alpha-D-glucosamine(2-) ⇌ Anteisopentadecanoyllipoteichoic acid (n=24), linked, N-acetyl-D-glucosamine + 24 proton + 24 UDP  (cytosol)
   Genes: SWG_RS05290

60. anteisoheptadecanoyl-lipoteichoic acid synthesis (n=24), linked, N-acetylglucosamine substituted, EC 2.7.8.-
   Anteisoheptadecanoyllipoteichoic acid (n=24), linked, unsubstituted + 24 UDP-N-acetyl-alpha-D-glucosamine(2-) ⇌ Anteisoheptadecanoyllipoteichoic acid (n=24), linked, N-acetyl-D-glucosamine + 24 proton + 24 UDP  (cytosol)
   Genes: SWG_RS05290

61. isotetradecanoyl-lipoteichoic acid synthesis (n=24), linked, N-acetylglucosamine substituted, EC 2.7.8.-
   Isotetradecanoyllipoteichoic acid (n=24), linked, unsubstituted + 24 UDP-N-acetyl-alpha-D-glucosamine(2-) ⇌ 24 proton + Isotetradecanoyllipoteichoic acid (n=24), linked, N-acetyl-D-glucosamine + 24 UDP  (cytosol)
   Genes: SWG_RS05290

62. isopentadecanoyl-lipoteichoic acid synthesis (n=24), linked, N-acetylglucosamine substituted, EC 2.7.8.-
   Isopentadecanoyllipoteichoic acid (n=24), linked, unsubstituted + 24 UDP-N-acetyl-alpha-D-glucosamine(2-) ⇌ 24 proton + Isopentadecanoyllipoteichoic acid (n=24), linked, N-acetyl-D-glucosamine + 24 UDP  (cytosol)
   Genes: SWG_RS05290

63. isohexadecanoyl-lipoteichoic acid synthesis (n=24), linked, N-acetylglucosamine substituted, EC 2.7.8.-
   Isohexadecanoyllipoteichoic acid (n=24), linked, unsubstituted + 24 UDP-N-acetyl-alpha-D-glucosamine(2-) ⇌ 24 proton + Isohexadecanoyllipoteichoic acid (n=24), linked, N-acetyl-D-glucosamine + 24 UDP  (cytosol)
   Genes: SWG_RS05290

64. isoheptadecanoyl-lipoteichoic acid synthesis (n=24), linked, N-acetylglucosamine substituted, EC 2.7.8.-
   Isoheptadecanoyllipoteichoic acid (n=24), linked, unsubstituted + 24 UDP-N-acetyl-alpha-D-glucosamine(2-) ⇌ 24 proton + Isoheptadecanoyllipoteichoic acid (n=24), linked, N-acetyl-D-glucosamine + 24 UDP  (cytosol)
   Genes: SWG_RS05290

65. UDP-N-acetylenolpyruvoylglucosamine reductase, EC 1.1.1.158
   proton + Nicotinamide adenine dinucleotide phosphate - reduced + UDP-N-acetyl-3-O-(1-carboxyvinyl)-D-glucosamine → Nicotinamide adenine dinucleotide phosphate + UDP-N-acetylmuramate  (cytosol)
   Genes: SWG_RS05245

66. UDP-N-acetylmuramoyl-L-alanine synthetase, EC 6.3.2.8
   L-alanine + ATP + UDP-N-acetylmuramate → ADP + proton + hydrogenphosphate + UDP-N-acetylmuramoyl-L-alanine  (cytosol)
   Genes: SWG_RS10350

67. UDP-N-acetylmuramoyl-L-alanyl-D-glutamate synthetase, EC 6.3.2.9
   ATP + D-Glutamate + UDP-N-acetylmuramoyl-L-alanine → ADP + proton + hydrogenphosphate + UDP-N-acetylmuramoyl-L-alanyl-D-glutamate  (cytosol)
   Genes: SWG_RS07330

68. UDP-N-acetylmuramoyl-L-alanyl-D-glutamyl-meso-2,6-diaminopimelate synthetase, EC 6.3.2.13
   meso-2,6-Diaminoheptanedioate + ATP + UDP-N-acetylmuramoyl-L-alanyl-D-glutamate → ADP + proton + hydrogenphosphate + UDP-N-acetylmuramoyl-L-alanyl-D-gamma-glutamyl-meso-2,6-diaminopimelate  (cytosol)

69. UDP-N-acetylmuramoyl-L-alanyl-D-glutamyl-meso-2,6-diaminopimeloyl-D-alanyl-D-alanine synthetase, EC 6.3.2.15
   D-Alanyl-D-alanine + ATP + UDP-N-acetylmuramoyl-L-alanyl-D-gamma-glutamyl-meso-2,6-diaminopimelate → ADP + proton + hydrogenphosphate + UDP-N-acetylmuramoyl-L-alanyl-D-glutamyl-meso-2,6-diaminopimeloyl-D-alanyl-D-alanine  (cytosol)

70. Undecaprenyl diphosphate synthase, EC 2.5.1.31
   Farnesyl diphosphate + 8 Isopentenyl diphosphate → 8 Diphosphate + Undecaprenyl diphosphate  (cytosol)
   Genes: SWG_RS07715

71. URFGTT, EC 2.1.1.-
   2-Octaprenyl-6-methoxy-1,4-benzoquinone + S-Adenosyl-L-methionine → 2-Octaprenyl-3-methyl-6-methoxy-1,4-benzoquinone + S-Adenosyl-L-homocysteine + proton  (cytosol)
   Genes: 1157006.3.2465_13.peg or 1157006.3.933_13.peg

Genes: SWG_RS05290, SWG_RS06105, SWG_RS06095, SWG_RS06090, SWG_RS06100, SWG_RS04755, 1157006.3.2672_5_4.peg, SWG_RS07960, SWG_RS08185, SWG_RS07555, SWG_RS06505, SWG_RS07325, SWG_RS08650, SWG_RS10300, 1157006.3.1661_3.peg, 1157006.3.1992_3.peg, SWG_RS17870, SWG_RS04390, SWG_RS04395, SWG_RS04745, SWG_RS11160, SWG_RS04750, SWG_RS11155, SWG_RS15755, SWG_RS08500, SWG_RS07330, SWG_RS10350, SWG_RS05245, SWG_RS04970, SWG_RS07715, 1157006.3.2465_13.peg, 1157006.3.933_13.peg

Subsystem: Cell wall biosynthesis